Phenylalanine metabolism in Chlamydomonas reinhardtii
Subsystem of Chlamydomonas_reinhardtii_SEED_model (Fxe/biomodels), a genome-scale metabolic model of Chlamydomonas reinhardtii. It holds 7 reactions and 24 genes.
The model file names no subsystems; reactions are grouped by the subsystem or pathway that their identifiers have in BiGG, VMH, KEGG or MetaCyc, so a group may be only a fragment of its pathway.

1. L-Phenylalanine:2-oxoglutarate aminotransferase (rxn00493_c0), EC 2.6.1.1, 2.6.1.5, 2.6.1.57
   2-Oxoglutarate + L-Phenylalanine <-> L-Glutamate + Phenylpyruvate  (cytosol_0)
   Genes: Cre06.g257950.t1.2_CDS or Cre14.g608700.t1.2_CDS or Cre01.g034050.t1.2_CDS or Cre17.g737150.t1.1_CDS or Cre02.g097900.t1.2_CDS or Cre06.g278249.t1.1_CDS or Cre10.g449020.t1.1 or Cre09.g387726.t1.1_CDS or Cre02.g147302.t1.1_CDS or Cre06.g257950.t1.2 or Cre01.g051800.t1.1_CDS or Cre14.g608700.t1.2 or Cre10.g449020.t2.1_CDS or Cre17.g737150.t1.1 or Cre01.g051800.t1.1 or Cre02.g147302.t1.1 or Cre01.g047850.t1.2_CDS or Cre01.g047850.t1.2 or Cre06.g278249.t1.1 or Cre10.g449020.t1.1_CDS or Cre10.g449020.t2.1 or Cre09.g387726.t1.1 or Cre02.g097900.t1.2 or Cre01.g034050.t1.2

2. L-Phenylalanine:2-oxoglutarate aminotransferase (rxn00493_d0), EC 2.6.1.1, 2.6.1.5, 2.6.1.57
   2-Oxoglutarate + L-Phenylalanine <-> L-Glutamate + Phenylpyruvate  (stroma_0)
   Genes: Cre06.g278249.t1.1 or Cre01.g047850.t1.2 or Cre01.g047850.t1.2_CDS or Cre02.g147302.t1.1 or Cre01.g034050.t1.2 or Cre10.g449020.t2.1 or Cre02.g097900.t1.2 or Cre09.g387726.t1.1 or Cre10.g449020.t1.1_CDS or Cre14.g608700.t1.2 or Cre01.g051800.t1.1_CDS or Cre01.g051800.t1.1 or Cre17.g737150.t1.1 or Cre10.g449020.t2.1_CDS or Cre10.g449020.t1.1 or Cre06.g278249.t1.1_CDS or Cre02.g097900.t1.2_CDS or Cre06.g257950.t1.2 or Cre02.g147302.t1.1_CDS or Cre09.g387726.t1.1_CDS or Cre01.g034050.t1.2_CDS or Cre14.g608700.t1.2_CDS or Cre06.g257950.t1.2_CDS or Cre17.g737150.t1.1_CDS

3. L-Phenylalanine:2-oxoglutarate aminotransferase (rxn00493_m0), EC 2.6.1.1, 2.6.1.5, 2.6.1.57
   2-Oxoglutarate + L-Phenylalanine <-> L-Glutamate + Phenylpyruvate  (mitochondria_0)
   Genes: Cre14.g608700.t1.2_CDS or Cre06.g257950.t1.2_CDS or Cre01.g034050.t1.2_CDS or Cre17.g737150.t1.1_CDS or Cre02.g097900.t1.2_CDS or Cre10.g449020.t1.1 or Cre06.g278249.t1.1_CDS or Cre02.g147302.t1.1_CDS or Cre09.g387726.t1.1_CDS or Cre06.g257950.t1.2 or Cre01.g051800.t1.1_CDS or Cre14.g608700.t1.2 or Cre10.g449020.t2.1_CDS or Cre01.g051800.t1.1 or Cre17.g737150.t1.1 or Cre01.g047850.t1.2_CDS or Cre02.g147302.t1.1 or Cre01.g047850.t1.2 or Cre06.g278249.t1.1 or Cre10.g449020.t2.1 or Cre02.g097900.t1.2 or Cre09.g387726.t1.1 or Cre10.g449020.t1.1_CDS or Cre01.g034050.t1.2

4. L-Phenylalanine:2-oxoglutarate aminotransferase (rxn00493_x0), EC 2.6.1.1, 2.6.1.5, 2.6.1.57
   2-Oxoglutarate + L-Phenylalanine <-> L-Glutamate + Phenylpyruvate  (peroxisome_0)
   Genes: Cre17.g737150.t1.1 or Cre01.g051800.t1.1 or Cre10.g449020.t2.1_CDS or Cre14.g608700.t1.2 or Cre01.g051800.t1.1_CDS or Cre01.g034050.t1.2 or Cre10.g449020.t1.1_CDS or Cre09.g387726.t1.1 or Cre10.g449020.t2.1 or Cre02.g097900.t1.2 or Cre06.g278249.t1.1 or Cre01.g047850.t1.2 or Cre02.g147302.t1.1 or Cre01.g047850.t1.2_CDS or Cre17.g737150.t1.1_CDS or Cre01.g034050.t1.2_CDS or Cre06.g257950.t1.2_CDS or Cre14.g608700.t1.2_CDS or Cre06.g257950.t1.2 or Cre09.g387726.t1.1_CDS or Cre02.g147302.t1.1_CDS or Cre06.g278249.t1.1_CDS or Cre10.g449020.t1.1 or Cre02.g097900.t1.2_CDS

5. L phenylalanine ammonia lyase trans cinnamate forming (rxn00495_c0), EC 4.3.1.24, 4.3.1.25, 4.3.1.5
   L-Phenylalanine -> NH3 + (E)-Cinnamate  (cytosol_0)
   Genes: unknown gene

6. trans-Cinnamate,NADPH:oxygen oxidoreductase (2-hydroxylating) (rxn01612_c0), EC 1.14.13.14
   NADPH + O2 + H+ + (E)-Cinnamate -> H2O + NADP + trans-2-Hydroxycinnamate  (cytosol_0)
   Genes: unknown gene

7. S-Adenosyl-L-methionine:caffeoyl-CoA 3-O-methyltransferase (rxn01426_c0), EC 2.1.1.104
   S-Adenosyl-L-methionine + Caffeoyl-CoA <-> S-Adenosyl-homocysteine + H+ + Feruloyl-CoA  (cytosol_0)
   Genes: unknown gene